One subsystem of Model Exported from COBRA Toolbox (emilpaulitz/PCM), a genome-scale metabolic model of an organism or community that the file does not name: 3 reactions and 1 gene.

1. GTP:alpha-D-mannose-1-phosphate guanylyltransferase, EC 2.7.7.13
   Guanosine triphosphate + H+, proton + D-Mannose 1-phosphate -> Diphosphate, Pyrophosphate + GDP-mannose  (chloroplast)
   Note: Imported from aragem model, gpr from Uniprot

2. GDP-alpha-D-mannose 4,6-hydro-lyase (GDP-4-dehydro-alpha-D-rhamnose-forming);, EC 4.2.1.47
   GDP-mannose -> H2O, water + GDP-4-dehydro-6-deoxy-D-mannose  (chloroplast)
   Genes: At5g66280
   Note: Evidence and GPR from Uniprot or BRENDA

3. GDP-L-fucose:NADP+ 4-oxidoreductase (3,5-epimerizing), EC 1.1.1.271
   Nicotinamide adenine dinucleotide phosphate - reduced + H+, proton + GDP-4-dehydro-6-deoxy-D-mannose -> Nicotinamide adenine dinucleotide phosphate + GDP-L-fucose  (chloroplast)
   Note: Imported from aragem model, gpr from Uniprot

Subsystem: Biosynthesis of various nucleotide sugars